108.0 (lanl/friendlyNets): Purine metabolism
Organism: Spirosoma linguale
69 reactions and 59 genes.
The model file names no subsystems; reactions are grouped by the subsystem or pathway that their identifiers have in BiGG, VMH, KEGG or MetaCyc, so a group may be only a fragment of its pathway.

1. XTP pyrophosphohydrolase, EC 3.6.1.-, 3.6.1.19, 3.6.1.66
   XTP + H2O -> XMP + PPi + 2 H+  (cytosol)
   Genes: ADB41988.1

2. Xanthosine-5'-phosphate:L-glutamine amido-ligase (AMP-forming), EC 6.3.5.2
   H2O + ATP + L-Glutamine + XMP -> PPi + AMP + L-Glutamate + 3 H+ + GMP  (cytosol)
   Genes: ADB38876.1 or ADB38876.1

3. Guanosine 5'-monophosphate phosphohydrolase, EC 3.1.3.5
   GMP + H2O -> Guanosine + Phosphate  (cytosol)
   Genes: ADB40324.1 or ADB41550.1 or ADB40323.1 or ADB37712.1 or ADB42432.1 or ADB40240.1 or ADB36168.1

4. guanosine:phosphate alpha-D-ribosyltransferase, EC 2.4.2.1, 2.4.2.15
   Phosphate + Guanosine <-> Guanine + Ribose 1-phosphate  (cytosol)
   Genes: ADB39933.1

5. GMP:diphosphate 5-phospho-alpha-D-ribosyltransferase, EC 2.4.2.22, 2.4.2.7, 2.4.2.8
   PRPP + Guanine -> PPi + H+ + GMP  (cytosol)
   Genes: ADB41319.1

6. ATP:GMP phosphotransferase, EC 2.7.4.8
   ATP + H+ + GMP <-> ADP + GDP  (cytosol)
   Genes: ADB41514.1

7. Deoxyguanosine:orthophosphate ribosyltransferase, EC 2.4.2.1, 2.4.2.4
   Phosphate + Deoxyguanosine <-> Guanine + deoxyribose-1-phosphate  (cytosol)
   Genes: ADB39933.1

8. Guanine aminohydrolase, EC 3.5.4.3
   H2O + H+ + Guanine -> NH3 + XAN  (cytosol)
   Genes: ADB38820.1

9. hypoxanthine:NAD+ oxidoreductase, EC 1.17.1.4
   H2O + NAD + HYXN <-> XAN + NADH + H+  (cytosol)
   Genes: ADB36184.1 or ADB38212.1 or ADB38390.1 or ADB38207.1

10. xanthine:NAD+ oxidoreductase, EC 1.1.1.204, 1.17.1.4
   H2O + NAD + XAN -> Urate + NADH + H+  (cytosol)
   Genes: ADB36184.1 or ADB38212.1 or ADB38390.1 or ADB38207.1

11. Xanthosine ribohydrolase, EC 3.2.2.1, 3.2.2.8
   Xanthosine + H2O <-> D-Ribose + XAN  (cytosol)
   Genes: ADB39273.1 or ADB41024.1 or ADB41767.1

12. Inosine ribohydrolase, EC 3.2.2.1, 3.2.2.2, 3.2.2.8
   H2O + Inosine <-> D-Ribose + HYXN  (cytosol)
   Genes: ADB39273.1 or ADB41024.1 or ADB41767.1

13. Guanosine ribohydrolase, EC 3.2.2.1, 3.2.2.8
   H2O + Guanosine <-> D-Ribose + Guanine  (cytosol)
   Genes: ADB39273.1 or ADB41024.1 or ADB41767.1

14. IMP:diphosphate phospho-D-ribosyltransferase, EC 2.4.2.8
   PRPP + HYXN -> IMP + PPi + H+  (cytosol)
   Genes: ADB41319.1

15. IMP:L-aspartate ligase (GDP-forming), EC 6.3.4.4
   GTP + L-Aspartate + IMP -> Phosphate + GDP + 2 H+ + Adenylosuccinate  (cytosol)
   Genes: ADB37656.1

16. N6-(1,2-dicarboxyethyl)AMP AMP-lyase (fumarate-forming), EC 4.3.2.2
   Adenylosuccinate <-> AMP + Fumarate  (cytosol)
   Genes: ADB41917.1 or ADB41917.1

17. 1-(5'-Phosphoribosyl)-5-amino-4-(N-succinocarboxamide)-imidazole AMP-lyase, EC 4.3.2.2
   SAICAR <-> H+ + Fumarate + AICAR  (cytosol)
   Genes: ADB41917.1

18. 10-Formyltetrahydrofolate:5'-phosphoribosyl-5-amino-4-imidazolecarboxamide formyltransferase, EC 2.1.2.3
   10-Formyltetrahydrofolate + AICAR <-> Tetrahydrofolate + FAICAR  (cytosol)
   Genes: ADB41414.1

19. 10-Formyltetrahydrofolate:5'-phosphoribosylglycinamide formyltransferase, EC 2.1.2.2
   10-Formyltetrahydrofolate + GAR <-> H+ + Tetrahydrofolate + N-Formyl-GAR  (cytosol)
   Genes: ADB40796.1

20. 5'-Phosphoribosylformylglycinamide:L-glutamine amido-ligase (ADP-forming), EC 6.3.5.3
   H2O + ATP + L-Glutamine + N-Formyl-GAR -> ADP + Phosphate + L-Glutamate + H+ + 5'-Phosphoribosylformylglycinamidine  (cytosol)
   Genes: ADB38295.1 and ADB42307.1 and ADB39027.1

21. 2-(Formamido)-N1-(5-phosphoribosyl)acetamidine cyclo-ligase (ADP-forming), EC 6.3.3.1
   5'-Phosphoribosylformylglycinamidine + ATP -> AIR + ADP + Phosphate + H+  (cytosol)
   Genes: ADB41967.1

22. 5-amino-1-(5-phospho-D-ribosyl)imidazole:carbon-dioxide ligase (ADP-forming), EC 6.3.4.18
   ATP + H2CO3 + AIR -> ADP + Phosphate + H+ + 5-phosphoribosyl-5-carboxyaminoimidazole  (cytosol)
   Genes: ADB37250.1

23. 5-carboxyamino-1-(5-phospho-D-ribosyl)imidazole carboxymutase, EC 5.4.99.18
   5-phosphoribosyl-5-carboxyaminoimidazole <-> 5'-Phosphoribosyl-4-carboxy-5-aminoimidazole  (cytosol)
   Genes: ADB41957.1

24. 1-(5-Phosphoribosyl)-5-amino-4-carboxyimidazole:L-aspartate ligase (ADP-forming), EC 6.3.2.6
   5'-Phosphoribosyl-4-carboxy-5-aminoimidazole + ATP + L-Aspartate -> SAICAR + ADP + Phosphate + H+  (cytosol)
   Genes: ADB38686.1

25. IMP 1,2-hydrolase (decyclizing), EC 2.1.2.3, 3.5.4.10
   H2O + IMP <-> FAICAR  (cytosol)
   Genes: ADB41414.1

26. Inosine 5'-monophosphate phosphohydrolase, EC 3.1.3.5, 3.1.3.99
   H2O + IMP -> Phosphate + Inosine  (cytosol)
   Genes: ADB40324.1 or ADB41550.1 or ADB40323.1 or ADB42432.1 or ADB40240.1 or ADB36168.1 or ADB37712.1

27. inosine:phosphate alpha-D-ribosyltransferase, EC 2.4.2.1, 2.4.2.15
   Inosine + Phosphate <-> Ribose 1-phosphate + HYXN  (cytosol)
   Genes: ADB39933.1

28. Deoxyinosine:orthophosphate ribosyltransferase, EC 2.4.2.1, 2.4.2.4
   Phosphate + Deoxyinosine <-> HYXN + deoxyribose-1-phosphate  (cytosol)
   Genes: ADB39933.1

29. Deoxyadenosine:orthophosphate ribosyltransferase, EC 2.4.2.1
   Phosphate + Deoxyadenosine <-> deoxyribose-1-phosphate + Adenine  (cytosol)
   Genes: ADB39933.1

30. Adenine aminohydrolase, EC 3.5.4.2
   H2O + H+ + Adenine -> NH3 + HYXN  (cytosol)
   Genes: ADB36482.1

31. AMP phosphoribohydrolase, EC 3.2.2.4
   H2O + AMP <-> ribose-5-phosphate + Adenine  (cytosol)
   Genes: ADB36432.1

32. Adenosine:phosphate alpha-D-ribosyltransferase, EC 2.4.2.1
   Phosphate + Adenosine <-> Adenine + Ribose 1-phosphate  (cytosol)
   Genes: ADB39933.1

33. Xanthosine:orthophosphate ribosyltransferase, EC 2.4.2.-, 2.4.2.1
   Phosphate + Xanthosine <-> XAN + Ribose 1-phosphate  (cytosol)
   Genes: ADB39933.1

34. IMP:NAD+ oxidoreductase, EC 1.1.1.205
   H2O + NAD + IMP <-> NADH + H+ + XMP  (cytosol)
   Genes: ADB37244.1

35. Xanthosine 5'-phosphate phosphohydrolase, EC 3.1.3.5
   H2O + XMP -> Phosphate + Xanthosine  (cytosol)
   Genes: ADB40324.1 or ADB41550.1 or ADB40323.1 or ADB37712.1 or ADB42432.1 or ADB40240.1 or ADB36168.1

36. guanosine-3',5'-bis(diphosphate) 3'-diphosphohydrolase, EC 3.1.7.2
   Guanosine 3',5'-bis(diphosphate) + H2O -> PPi + GDP  (cytosol)
   Genes: ADB37659.1

37. ATP:AMP phosphotransferase, EC 2.7.4.3
   ATP + AMP + H+ <-> 2 ADP  (cytosol)
   Genes: ADB41069.1

38. 5-phosphoribosylamine:diphosphate phospho-alpha-D-ribosyltransferase (glutamate-amidating), EC 2.4.2.14
   H2O + L-Glutamine + PRPP -> 5-Phosphoribosylamine + PPi + L-Glutamate + H+  (cytosol)
   Genes: ADB41933.1

39. 5-Phospho-D-ribosylamine:glycine ligase (ADP-forming), EC 6.3.4.13
   ATP + Glycine + 5-Phosphoribosylamine -> ADP + Phosphate + H+ + GAR  (cytosol)
   Genes: ADB41926.1

40. ATP:GDP phosphotransferase, EC 2.7.4.6
   ATP + GDP <-> ADP + GTP  (cytosol)
   Genes: ADB41991.1

41. Adenosine 5'-monophosphate phosphohydrolase, EC 3.1.3.5
   H2O + AMP -> Phosphate + Adenosine  (cytosol)
   Genes: ADB40324.1 or ADB41550.1 or ADB40323.1 or ADB41119.1 or ADB37712.1

42. ATP:IDP phosphotransferase, EC 2.7.4.6
   ATP + IDP <-> ADP + ITP  (cytosol)
   Genes: ADB41991.1

43. Inosine 5'-triphosphate pyrophosphohydrolase, EC 3.6.1.-, 3.6.1.19, 3.6.1.8
   ITP + H2O -> PPi + 2 H+ + IMP  (cytosol)
   Genes: ADB41988.1

44. ADPribose ribophosphohydrolase, EC 3.6.1.-, 3.6.1.13, 3.6.1.21
   ADPribose + H2O -> AMP + 2 H+ + ribose-5-phosphate  (cytosol)
   Genes: ADB42502.1 or ADB37709.1

45. 2'-Deoxyadenosine 5'-diphosphate:oxidized-thioredoxin 2'-oxidoreductase, EC 1.17.4.1
   ADP + trdrd -> H2O + dADP + trdox  (cytosol)
   Genes: ADB42318.1 or ADB41020.1

46. ATP:dAMP phosphotransferase, EC 2.7.4.11, 2.7.4.3
   ATP + H+ + dAMP <-> ADP + dADP  (cytosol)
   Genes: ADB41069.1

47. dATP:pyruvate 2-O-phosphotransferase, EC 2.7.1.40
   Pyruvate + dATP <-> Phosphoenolpyruvate + H+ + dADP  (cytosol)
   Genes: ADB40050.1

48. dGTP:pyruvate 2-O-phosphotransferase, EC 2.7.1.40
   dGTP + Pyruvate <-> dGDP + Phosphoenolpyruvate + H+  (cytosol)
   Genes: ADB40050.1

49. ATP:(d)GMP phosphotransferase, EC 2.7.4.12, 2.7.4.8
   ATP + H+ + dGMP <-> ADP + dGDP  (cytosol)
   Genes: ADB41514.1

50. ATP:dGDP phosphotransferase, EC 2.7.4.6
   ATP + dGDP <-> ADP + dGTP  (cytosol)
   Genes: ADB41991.1

51. 2'-Deoxyguanosine 5'-triphosphate diphosphohydrolase, EC 3.6.1.-, 3.6.1.19
   H2O + dGTP -> PPi + 2 H+ + dGMP  (cytosol)
   Genes: ADB37241.1

52. 2'-Deoxyguanosine 5'-monophosphate phosphohydrolase, EC 3.1.3.5
   dGMP + H2O -> Deoxyguanosine + Phosphate  (cytosol)
   Genes: ADB40324.1 or ADB41550.1 or ADB40323.1 or ADB42432.1 or ADB40240.1 or ADB36168.1 or ADB37712.1

53. ATP:deoxyguanosine 5'-phosphotransferase, EC 2.7.1.113
   ATP + Deoxyguanosine -> ADP + H+ + dGMP  (cytosol)
   Genes: ADB37719.1 and ADB37719.1

54. ATP:dADP phosphotransferase, EC 2.7.4.6
   ATP + dADP <-> ADP + dATP  (cytosol)
   Genes: ADB41991.1

55. ATP:sulfate adenylyltransferase, EC 2.7.7.4
   ATP + Sulfate -> PPi + APS  (cytosol)
   Genes: ADB37742.1 or ADB37739.1

56. ATP:adenylylsulfate 3'-phosphotransferase, EC 2.7.1.25
   ATP + APS -> 3-phosphoadenylylsulfate + ADP + H+  (cytosol)
   Genes: ADB41347.1

57. GTP:pyruvate 2-O-phosphotransferase, EC 2.7.1.40
   Pyruvate + GTP -> GDP + Phosphoenolpyruvate + H+  (cytosol)
   Genes: ADB40050.1

58. ATP:GTP 3'-diphosphotransferase, EC 2.7.6.5
   ATP + GTP -> Guanosine 5'-triphosphate,3'-diphosphate + AMP + 2 H+  (cytosol)
   Genes: ADB37659.1

59. ATP diphosphate-lyase (cyclizing; 3',5'-cyclic-AMP-forming), EC 4.6.1.1
   ATP -> PPi + H+ + cAMP  (cytosol)
   Genes: ADB40582.1 or ADB40998.1 or ADB36512.1 or ADB42009.1 or ADB40802.1

60. Adenosine 3',5'-phosphate 5'-nucleotidohydrolase, EC 3.1.4.17, 3.1.4.53
   cAMP + H2O <-> AMP + H+  (cytosol)
   Genes: ADB37242.1

61. GTP phosphohydrolase (vesicle-releasing), EC 3.6.1.15, 3.6.1.5, 3.6.5.1
   H2O + GTP -> Phosphate + GDP + H+  (cytosol)
   Genes: ADB41795.1

62. GTP diphosphohydrolase (diphosphate-forming), EC 3.6.1.19, 3.6.1.8
   H2O + GTP -> PPi + 2 H+ + GMP  (cytosol)
   Genes: ADB37241.1

63. 2'-Deoxyguanosine 5'-diphosphate:oxidized-thioredoxin 2'-oxidoreductase, EC 1.17.4.1
   GDP + trdrd -> H2O + dGDP + trdox  (cytosol)
   Genes: ADB42318.1 or ADB41020.1 or ADB36594.1 or ADB42341.1

64. ATP diphosphohydrolase (diphosphate-forming), EC 3.6.1.8
   H2O + ATP -> PPi + AMP + 2 H+  (cytosol)
   Genes: ADB37241.1

65. ATP:dIDP phosphotransferase, EC 2.7.4.6
   dIDP + ATP <-> ADP + dITP  (cytosol)
   Genes: ADB41991.1

66. 2'-Deoxyinosine-5'-triphosphate pyrophosphohydrolase, EC 3.6.1.-, 3.6.1.19
   dITP + H2O -> dIMP + PPi + 2 H+  (cytosol)
   Genes: ADB41988.1

67. rxn04457
   5-Hydroxy-2-oxo-4-ureido-2,5-dihydro-1H-imidazole-5-carboxylate -> (R)-Allantoin + CO2  (cytosol)

68. ATP:deoxyadenosine 5'-phosphotransferase, EC 2.7.1.76
   ATP + Deoxyadenosine -> dAMP + ADP + H+  (cytosol)
   Genes: ADB37719.1 and ADB37719.1

69. 2'-Deoxyadenosine 5'-monophosphate phosphohydrolase, EC 3.1.3.5
   H2O + dAMP -> Phosphate + Deoxyadenosine  (cytosol)
   Genes: ADB40324.1 or ADB41550.1 or ADB40323.1 or ADB37712.1 or ADB42432.1 or ADB40240.1 or ADB36168.1

Genes: ADB41319.1, ADB39933.1, ADB41917.1, ADB36184.1, ADB38212.1, ADB38390.1, ADB38207.1, ADB41988.1, ADB37242.1, ADB41347.1, ADB37659.1, ADB41069.1, ADB36482.1, ADB40324.1, ADB41550.1, ADB40323.1, ADB37712.1, ADB42432.1, ADB40240.1, ADB36168.1, ADB36432.1, ADB40050.1, ADB38876.1, ADB37719.1, ADB39273.1, ADB41024.1, ADB41767.1, ADB41933.1, ADB41991.1, ADB41119.1, ADB37656.1, ADB41514.1, ADB38686.1, ADB41414.1, ADB41957.1, ADB42502.1, ADB37709.1, ADB41926.1, ADB42318.1, ADB41020.1, ADB37742.1, ADB37739.1, ADB40582.1, ADB40998.1, ADB36512.1, ADB42009.1, ADB40802.1, ADB41967.1, ADB37244.1, ADB41795.1, ADB37241.1, ADB38295.1, ADB42307.1, ADB39027.1, ADB36594.1, ADB42341.1, ADB38820.1, ADB37250.1, ADB40796.1